One subsystem of Pseudomonas putida KT2440 (brsynth/rptools), a genome-scale metabolic model of Pseudomonas putida KT2440: 3 reactions and 3 genes.

1. RB032AF38, EC 2.6.1.52
   2-oxoglutarate + O-phospho-L-serine <-> 3-phosphonooxypyruvate + L-glutamate  (cytoplasm)
   Genes: SERC_PSEPK

2. RD7E92D69, EC 1.1.1.95
   3-phospho-D-glycerate + NAD(+) <-> H(+) + NADH + 3-phosphonooxypyruvate  (cytoplasm)
   Genes: Q88CM5_PSEPK

3. RD5D4BE96, EC 3.1.3.3
   H2O + O-phospho-L-serine -> L-serine + phosphate  (cytoplasm)
   Genes: Q88DB8_PSEPK

Subsystem: seed:Serine Biosynthesis/Glycine to Serine